A KEGG organism pathway
Organism: Xanthomonas citri subsp. citri Aw12879 (Prokaryotes > Bacteria > other Gammaproteobacteria > Xanthomonas)
Derived from the reference map by orthology, which does not show that the pathway is active here.

## Genes
  nth (XCAW_02743): EndoIII-related endonuclease [K10773; EC 3.2.2.-, 4.2.99.18]
  ung (XCAW_04585): Uracil DNA glycosylase [K03648; EC 3.2.2.27]
  XCAW_02233: Hypothetical Protein [K03575; EC 3.2.2.31]
  mpg (XCAW_02121): 3-methyladenine DNA glycosylase [K03652; EC 3.2.2.21]
  nei (XCAW_00388): Formamidopyrimidine-DNA glycosylase [K10563; EC 3.2.2.23, 4.2.99.18]
  nei (XCAW_03975): Formamidopyrimidine-DNA glycosylase [K05522; EC 3.2.2.-, 4.2.99.18]
  alkA (XCAW_03121): 3-Methyladenine DNA glycosylase [K01247; EC 3.2.2.21]
  alkA (XCAW_01351): 3-Methyladenine DNA glycosylase [K13529; EC 3.2.2.21]
  tag (XCAW_03197): 3-Methyladenine DNA glycosylase [K01246; EC 3.2.2.20]
  XCAW_04407: Uracil-DNA glycosylase [K21929; EC 3.2.2.27]
  xthA (XCAW_00126): Exodeoxyribonuclease III [K01142; EC 3.1.11.2]
  xthA (XCAW_00377): Exonuclease III [K01142; EC 3.1.11.2]
  xthA (XCAW_01794): Exonuclease III [K01142; EC 3.1.11.2]
  polA (XCAW_00189): DNA polymerase I - 3'-5' exonuclease [K02335; EC 2.7.7.7]
  recJ (XCAW_02534): Single-stranded DNA-specific exonuclease [K07462; EC 3.1.-.-]
  lig (XCAW_02695): NAD-dependent DNA ligase (contains BRCT domain type II) [K01972; EC 6.5.1.2]

This pathway is Base excision repair - Xanthomonas citri subsp. citri Aw12879.
KEGG pathway xci03410
Class: Genetic Information Processing > Replication and repair

Base excision repair (BER) is the predominant DNA damage repair pathway for the processing of small base lesions, derived from oxidation and alkylation damages. BER is normally defined as DNA repair initiated by lesion-specific DNA glycosylases and completed by either of the two sub-pathways: short-patch BER where only one nucleotide is replaced and long-patch BER where 2-13 nucleotides are replaced. Each sub-pathway of BER relies on the formation of protein complexes that assemble at the site of the DNA lesion and facilitate repair in a coordinated fashion. This process of complex formation appears to provide an increase in specificity and efficiency to the BER pathway, thereby facilitating the maintenance of genome integrity by preventing the accumulation of highly toxic repair intermediates.
